One subsystem of KBase model GCF_001314975.1, a genome-scale metabolic model of Bacteroides thetaiotaomicron: 3 reactions and 2 genes.
The model file names no subsystems; reactions are grouped by the subsystem or pathway that their identifiers have in BiGG, VMH, KEGG or MetaCyc, so a group may be only a fragment of its pathway.

reaction | equation | compartment | EC | gene rule | PMID
1D-myo-Inositol 1-phosphate phosphohydrolase | H2O + Inositol 1-phosphate => Phosphate + L-Inositol | cytosol | 3.1.3.25 | Btheta7330_RS01315 | -
myo-Inositol-1-phosphate synthase | Inositol 1-phosphate <=> D-glucose-6-phosphate | cytosol | - | Btheta7330_RS08170 | -
1D-myo-Inositol 4-phosphate phosphohydrolase | H2O + Inositol 4-phosphate => Phosphate + L-Inositol | cytosol | 3.1.3.25 | Btheta7330_RS01315 | -

Genes: Btheta7330_RS01315, Btheta7330_RS08170

Subsystem: Inositol phosphate metabolism